iJN746 (SophiaSantos/DesignOptimizationMicrobialCommunities): Reactions with no subsystem
Organism: Pseudomonas putida KT2440
25 reactions and 25 genes.

- L-Threonine [extracellular] ⇌ L-Threonine [periplasm]. L-threonine transport via diffusion (extracellular to periplasm), no gene assigned.
- Ornithine [extracellular] ⇌ Ornithine [periplasm]. ornithine transport via diffusion (extracellular to periplasm), no gene assigned.
- Toluene [extracellular] ⇌ Toluene [periplasm]. toluene  outer membrane porin transport, encoded by pWW0_127.
- Toluene [periplasm] ⇌ Toluene [cytoplasm]. passive diffusion, no gene assigned.
- H2O + CO2 ⇌ H+ + Bicarbonate in the cytoplasm. HCO3 equilibration reaction (EC 4.2.1.1), no gene assigned.
- H+ + Bicarbonate ⇌ carbonic acid in the cytoplasm. carboxylic acid dissociation, no gene assigned.
- L-Carnitine [extracellular] ⇌ L-Carnitine [periplasm]. L-carnitine transport via diffusion (extracellular to periplasm), no gene assigned.
- FAD + Succinate ⇌ Fumarate + FADH2 in the cytoplasm. succinate dehydrogenase (EC 1.3.5.1), encoded by PP_4190 and PP_4191 and PP_4192 and PP_4193.
- Ubiquinone-8 + Succinate → Fumarate + Ubiquinol-8 in the cytoplasm. succinate dehydrogenase (irreversible), encoded by PP_4190 and PP_4191 and PP_4192 and PP_4193.
- Phosphate [periplasm] + H+ [periplasm] ⇌ H+ [cytoplasm] + Phosphate [cytoplasm]. phosphate reversible transport via symport (periplasm), no gene assigned.
- Acetate [extracellular] ⇌ Acetate [periplasm]. Acetate transport via diffusion (extracellular to periplasm), no gene assigned.
- Acetate [periplasm] + H+ [periplasm] → H+ [cytoplasm] + Acetate [cytoplasm]. acetate transport in via proton symport, encoded by PP_1188.
- Acetaldehyde + NAD+ + H2O ⇌ 2 H+ + Acetate + NADH in the cytoplasm. aldehyde dehydrogenase (acetaldehyde, NAD), encoded by PP_0545.
- Nicotinate D-ribonucleotide + 5,6-Dimethylbenzimidazole → H+ + Nicotinate + N1-(5-Phospho-alpha-D-ribosyl)-5,6-dimethylbenzimidazole in the cytoplasm. Nicotinate-nucleotide dimethylbenzimidazole phosphoribosyltransferase (EC 2.4.2.21), encoded by PP_1679.
- ATP + 4-Amino-2-methyl-5-phosphomethylpyrimidine → 2-Methyl-4-amino-5-hydroxymethylpyrimidine diphosphate + ADP in the cytoplasm. phosphomethylpyrimidine kinase (EC 2.7.4.7), encoded by PP_4782.
- Propionate (n-C3:0) [extracellular] ⇌ Propionate (n-C3:0) [periplasm]. propionate transport via diffusion, no gene assigned.
- Sodium [periplasm] + Propionate (n-C3:0) [periplasm] → Sodium [cytoplasm] + Propionate (n-C3:0) [cytoplasm]. Na+/Propionate symporter (periplasm), no gene assigned.
- Sodium [cytoplasm] + 2 H+ [periplasm] → 2 H+ [cytoplasm] + Sodium [periplasm]. sodium proton antiporter (H:NA is 2) (periplasm), encoded by PP_1132.
- 2 Sodium [extracellular] + Sulfate [extracellular] ⇌ 2 Sodium [cytoplasm] + Sulfate [cytoplasm]. sulfate transport via sodium symport, encoded by PP_3931.
- Choline [periplasm] + ATP [cytoplasm] + H2O [cytoplasm] → H+ [cytoplasm] + Phosphate [cytoplasm] + ADP [cytoplasm] + Choline [cytoplasm]. choline transport via ABC system (periplasm), encoded by (PP_0868 and PP_0869 and PP_0870) or (PP_0868 and PP_0870 and PP_0871).
- CoA + NAD+ + 2-Oxoglutarate → NADH + Succinyl-CoA + CO2 in the cytoplasm. 2-Oxogluterate dehydrogenase (EC 1.2.1.52, 1.2.4.2, 1.8.1.4), encoded by PP_4187 and PP_4188 and PP_4189.
- 0.25 L-Glutamate [cytoplasm] + 0.205 L-Serine [cytoplasm] + 0.21 L-Proline [cytoplasm] + 0.0005 cyclopropane phosphatidylethanolamine (dihexadec-9,10-cyclo-anoyl, n-C16:0 cyclo) [cytoplasm] + 0.229 L-Aspartate [cytoplasm] + 0.0005 phosphatidylethanolamine (dihexadecanoyl, n-C16:0) [periplasm] + 0.0005 phosphatidylethanolamine (dioctadec-11-enoyl, n-C18:1) [periplasm] + 0.281 L-Arginine [cytoplasm] + 0.087 L-Cysteine [cytoplasm] + 0.0005 cardiolipin (tetrahexadecanoyl, n-C16:0) [periplasm] + 0.0005 phosphatidylethanolamine (didodecanoyl, n-C12:0) [periplasm] + 1e-05 FAD [cytoplasm] + 0.582 Glycine [cytoplasm] + 0.0005 cardiolipin (tetradodecanoyl, n-C12:0) [periplasm] + 0.0005 cardiolipin (tetraoctadec-11-enoyl, n-C18:1) [periplasm] + 0.241 L-Threonine [cytoplasm] + 0.229 L-Asparagine [cytoplasm] + 6e-06 CoA [cytoplasm] + 0.488 L-Alanine [cytoplasm] + 0.0254 dGTP [cytoplasm] + 45.7318 ATP [cytoplasm] + 0.0005 Phosphatidylglycerol (didodecanoyl, n-C12:0) [cytoplasm] + 0.428 L-Leucine [cytoplasm] + 5e-05 NADH [cytoplasm] + 0.0005 Phosphatidylglycerol (dihexadecanoyl, n-C16:0) [cytoplasm] + 0.028 Peptidoglycan subunit of P.putida KT2440 [cytoplasm] + 0.00013 NADP+ [cytoplasm] + 0.0004 NADPH [cytoplasm] + 45.5608 H2O [cytoplasm] + 0.0005 Heme O [cytoplasm] + 0.276 L-Isoleucine [cytoplasm] + 5e-05 Acetyl-CoA [cytoplasm] + 0.0005 cyclopropane phosphatidylglycerol (dioctadec-11,12-cyclo-anoyl, n-C18:0 cyclo) [cytoplasm] + 0.326 L-Lysine [cytoplasm] + 0.402 L-Valine [cytoplasm] + 0.0247 dTTP [cytoplasm] + 0.09 L-Histidine [cytoplasm] + 0.146 L-Methionine [cytoplasm] + 0.001 AMP [cytoplasm] + 0.0005 phosphatidylethanolamine (dihexadec-9enoyl, n-C16:1) [periplasm] + 0.0247 dATP [cytoplasm] + 0.126 CTP [cytoplasm] + 0.00215 NAD+ [cytoplasm] + 0.0005 phosphatidylethanolamine (dioctadecanoyl, n-C18:0) [periplasm] + 0.0005 cyclopropane phosphatidylethanolamine (dioctadec-11,12-cyclo-anoyl, n-C18:0 cyclo) [cytoplasm] + 3e-06 Succinyl-CoA [cytoplasm] + 0.003 UDPglucose [cytoplasm] + 0.0005 cardiolipin (tetraoctadecanoyl, n-C18:0) [periplasm] + 0.0005 cardiolipin (tetrahexadec-9-enoyl, n-C16:1) [periplasm] + 0.136 UTP [cytoplasm] + 0.25 L-Glutamine [cytoplasm] + 0.054 L-Tryptophan [cytoplasm] + 0.0254 dCTP [cytoplasm] + 0.131 L-Tyrosine [cytoplasm] + 0.0005 Phosphatidylglycerol (dioctadecanoyl, n-C18:0) [cytoplasm] + 0.035 Putrescine [cytoplasm] + 0.203 GTP [cytoplasm] + 0.05 5-Methyltetrahydrofolate [cytoplasm] + 0.0005 Siroheme [cytoplasm] + 0.0005 cyclopropane phosphatidylglycerol (dihexadec-9,10-cyclo-anoyl, n-C16:0 cyclo) [cytoplasm] + 0.176 L-Phenylalanine [cytoplasm] → 0.7302 Diphosphate [cytoplasm] + 45.5603 H+ [cytoplasm] + 45.5628 Phosphate [cytoplasm] + 45.5608 ADP [cytoplasm]. BiomassKT_TEMP2 (based on Ecoli, arbitrary values for lipids, heme and peptidoglycan.), no gene assigned.
- Ethanol + Pyrroloquinoline-quinone → Acetaldehyde + Reduced pyrroloquinoline-quinone in the cytoplasm. alcohol dehydrogenase, forward rxn (ethanol -> acetaldehyde) (EC 1.1.1.1, 1.1.99.8), encoded by PP_2674.
- Acetaldehyde + NAD+ + H2O → 2 H+ + Acetate + NADH in the cytoplasm. aldehyde dehydrogenase (acetaldehyde, NAD) (EC 1.2.1.3, 1.2.1.5), encoded by PP_0545 or PP_2589 or PP_2680 or PP_2694 or PP_3463 or PP_5258.
- Acetaldehyde + H+ + NADH → Ethanol + NAD+ in the cytoplasm. alcohol dehydrogenase, reverse rxn (acetaldehyde -> ethanol) (EC 1.1.1.1, 1.1.1.71), encoded by PP_3839.